One subsystem of . (ModelSEED/MicrobiomeNotebooks), a genome-scale metabolic model of Bacteroides sp. D2: 9 reactions and 12 genes.
The model file names no subsystems; reactions are grouped by the subsystem or pathway that their identifiers have in BiGG, VMH, KEGG or MetaCyc, so a group may be only a fragment of its pathway.

reaction | equation | compartment | EC | gene rule | PMID
oxaloacetate carboxy-lyase (pyruvate-forming) | Oxaloacetate + H+ => CO2 + Pyruvate | cytosol | 1.1.1.38, 1.1.1.40, 4.1.1.112 | (KJGNCK_05930 or KJGNCK_25005 or KJGNCK_25010) and (KJGNCK_12350 or KJGNCK_24965) | -
ATP:pyruvate,water phosphotransferase | H2O + ATP + Pyruvate => Phosphate + AMP + Phosphoenolpyruvate + 3 H+ | cytosol | 2.7.9.2 | KJGNCK_26155 | -
(R)-Lactate:NAD+ oxidoreductase | NAD + D-Lactate <=> NADH + Pyruvate + H+ | cytosol | 1.1.1.28 | KJGNCK_24275 | -
ATP:pyruvate,phosphate phosphotransferase | ATP + Phosphate + Pyruvate => PPi + AMP + Phosphoenolpyruvate + 2 H+ | cytosol | 2.7.9.1 | KJGNCK_21345 | -
Acetyl-CoA:formate C-acetyltransferase | CoA + Pyruvate => Acetyl-CoA + Formate | cytosol | 2.3.1.54 | KJGNCK_13920 | -
(R)-Lactaldehyde:NAD+ oxidoreductase | NAD + D-Lactaldehyde <=> NADH + H+ + 2-Oxopropanal | cytosol | 1.1.1.21, 1.1.1.78, 1.1.1.79 | KJGNCK_04270 or KJGNCK_04270 | -
(R)-S-Lactoylglutathione methylglyoxal-lyase (isomerizing) | (R)-S-Lactoylglutathione <=> GSH + 2-Oxopropanal | cytosol | 4.4.1.5 | KJGNCK_24300 | -
(S)-Malate:NADP+ oxidoreductase(oxaloacetate-decarboxylating) | NADP + L-Malate => NADPH + CO2 + Pyruvate | cytosol | 1.1.1.40 | KJGNCK_26075 | -
lactate racemase | D-Lactate => L-Lactate | cytosol | 5.1.2.1 | - | -

Subsystem: Pyruvate metabolism